AGORA2 Salmonella enterica subsp enterica serovar Agona str 20 H 06: Alanine and aspartate metabolism
Organism: Salmonella enterica subsp enterica serovar Agona str 20 H 06
12 reactions and 18 genes.

reaction | equation | compartment | EC | gene rule | PMID
Alanine Racemase | L-alanine <-> D-alanine | cytosol | 5.1.1.1 | 1265614.3.2264.peg or 1265614.3.2487.peg | -
D-alanine--D-alanine ligase (EC 6.3.2.4) | 2 D-alanine + ATP -> ADP + D-Alanyl-D-alanine + H+ + phosphate | cytosol | 6.3.2.4 | - | -
D-Amino acid dehydrogenase | D-alanine + FAD + H2O -> FADH2 + Ammonium + Pyruvate | cytosol | 1.4.99.1 | WP_001266935.1 or SA20_RS17595 | -
N-Acetyl-L-Aspartate Amidohydrolase | N-acetyl-L-aspartate(2-) + H2O -> Acetate + L-aspartate | cytosol | 3.5.1.15 | SA20_RS12435 | -
Argininosuccinate Synthase | L-aspartate + ATP + L-citrulline -> AMP + N(omega)-(L-Arginino)succinate + H+ + Diphosphate | cytosol | 6.3.4.5 | 1265614.3.1769_23.peg | -
Argininosuccinate Lyase | N(omega)-(L-Arginino)succinate <-> L-arginine + Fumarate | cytosol | 4.3.2.1 | 1265614.3.1182_25.peg or 1265614.3.3522_26.peg | -
Asparagine Synthase (Glutamine-Hydrolysing) | L-aspartate + ATP + L-glutamine + H2O -> AMP + L-asparagine + L-glutamate + H+ + Diphosphate | cytosol | 6.3.5.4 | 1265614.3.2676_11.peg | -
L Aspartate ammonia ligase ADP forming | L-aspartate + ATP + Ammonium <-> ADP + L-asparagine + H+ + phosphate | cytosol | - | SA20_RS10655 or WP_000442833.1 | -
L-Asparagine Amidohydrolase / Cyanoamino Acid Metabolism / Nitrogen Metabolism Ec:3.5.1.1 Ec:3.5.1.38 | L-asparagine + H2O -> L-aspartate + Ammonium | cytosol | 3.5.1.38 | 1265614.3.1112_16.peg or 1265614.3.1603_15.peg or 1265614.3.681_15.peg | -
asparagine synthetase | L-aspartate + ATP + Ammonium -> AMP + L-asparagine + H+ + Diphosphate | cytosol | 6.3.1.1 | 1265614.3.4130.peg | -
L-aspartase | L-aspartate -> Fumarate + Ammonium | cytosol | 4.3.1.1 | SA20_RS14060 or WP_000069440.1 | -
Aspartate Transaminase | 2-Oxoglutarate + L-aspartate <-> L-glutamate + Oxaloacetate | cytosol | 2.6.1.1 | 1265614.3.3063.peg | -